A KEGG organism pathway
Organism: Pseudomonas sp. NBB (Prokaryotes > Bacteria > other Gammaproteobacteria > Pseudomonas)
Projected from a reference pathway through KEGG orthologs, so not all of it need apply to this organism.
Only part of this genome's gene assignments is listed here.

## Reactions
* Acetyl-[acyl-carrier protein] + Malonyl-[acyl-carrier protein] => Acetoacetyl-[acp]. Acetyl-[acyl-carrier protein] + Malonyl-[acyl-carrier protein] <=> Acetoacetyl-[acp] + CO2 + Acyl-carrier protein (R04355, EC 2.3.1.179, 2.3.1.41). Catalysed by 3-oxoacyl-[acyl-carrier-protein] synthase I: fabB (NY023_18770); 3-oxoacyl-[acyl-carrier-protein] synthase II: fabF (NY023_08045).
* (3R)-3-Hydroxybutanoyl-[acyl-carrier protein] <=> But-2-enoyl-[acyl-carrier protein]. (3R)-3-Hydroxybutanoyl-[acyl-carrier protein] <=> But-2-enoyl-[acyl-carrier protein] + H2O (R04428, EC 4.2.1.59). Catalysed by 3-hydroxyacyl-[acyl-carrier protein] dehydratase / trans-2-decenoyl-[acyl-carrier protein] isomerase: fabA (NY023_18765).
* Butyryl-[acp] + Malonyl-[acyl-carrier protein] => 3-Oxohexanoyl-[acp]. Butyryl-[acp] + Malonyl-[acyl-carrier protein] <=> 3-Oxohexanoyl-[acp] + CO2 + Acyl-carrier protein (R04952, EC 2.3.1.179, 2.3.1.41). Catalysed by 3-oxoacyl-[acyl-carrier-protein] synthase I: fabB; 3-oxoacyl-[acyl-carrier-protein] synthase II: fabF.
* (3R)-3-Hydroxyhexanoyl-[acyl-carrier protein] <=> trans-Hex-2-enoyl-[acp]. (3R)-3-Hydroxyhexanoyl-[acyl-carrier protein] <=> trans-Hex-2-enoyl-[acp] + H2O (R04954, EC 4.2.1.59). Catalysed by 3-hydroxyacyl-[acyl-carrier protein] dehydratase / trans-2-decenoyl-[acyl-carrier protein] isomerase: fabA.
* Hexanoyl-[acp] + Malonyl-[acyl-carrier protein] => 3-Oxooctanoyl-[acp]. Hexanoyl-[acp] + Malonyl-[acyl-carrier protein] <=> 3-Oxooctanoyl-[acp] + CO2 + Acyl-carrier protein (R04957, EC 2.3.1.179, 2.3.1.41). Catalysed by 3-oxoacyl-[acyl-carrier-protein] synthase I: fabB; 3-oxoacyl-[acyl-carrier-protein] synthase II: fabF.
* (3R)-3-Hydroxyoctanoyl-[acyl-carrier protein] <=> trans-Oct-2-enoyl-[acp]. (3R)-3-Hydroxyoctanoyl-[acyl-carrier protein] <=> trans-Oct-2-enoyl-[acp] + H2O (R04537, EC 4.2.1.59). Catalysed by 3-hydroxyacyl-[acyl-carrier protein] dehydratase / trans-2-decenoyl-[acyl-carrier protein] isomerase: fabA.
* Octanoyl-[acp] + Malonyl-[acyl-carrier protein] => 3-Oxodecanoyl-[acp]. Octanoyl-[acp] + Malonyl-[acyl-carrier protein] <=> 3-Oxodecanoyl-[acp] + CO2 + Acyl-carrier protein (R04960, EC 2.3.1.179, 2.3.1.41). Catalysed by 3-oxoacyl-[acyl-carrier-protein] synthase I: fabB; 3-oxoacyl-[acyl-carrier-protein] synthase II: fabF.
* (3R)-3-Hydroxydecanoyl-[acyl-carrier protein] <=> trans-Dec-2-enoyl-[acp]. (3R)-3-Hydroxydecanoyl-[acyl-carrier protein] <=> trans-Dec-2-enoyl-[acp] + H2O (R04535, EC 4.2.1.59). Catalysed by 3-hydroxyacyl-[acyl-carrier protein] dehydratase / trans-2-decenoyl-[acyl-carrier protein] isomerase: fabA.
* Decanoyl-[acp] + Malonyl-[acyl-carrier protein] => 3-Oxododecanoyl-[acp]. Decanoyl-[acp] + Malonyl-[acyl-carrier protein] <=> 3-Oxododecanoyl-[acp] + CO2 + Acyl-carrier protein (R04963, EC 2.3.1.179, 2.3.1.41). Catalysed by 3-oxoacyl-[acyl-carrier-protein] synthase I: fabB; 3-oxoacyl-[acyl-carrier-protein] synthase II: fabF.
* (3R)-3-Hydroxydodecanoyl-[acyl-carrier protein] <=> trans-Dodec-2-enoyl-[acp]. (3R)-3-Hydroxydodecanoyl-[acyl-carrier protein] <=> trans-Dodec-2-enoyl-[acp] + H2O (R04965, EC 4.2.1.59). Catalysed by 3-hydroxyacyl-[acyl-carrier protein] dehydratase / trans-2-decenoyl-[acyl-carrier protein] isomerase: fabA.
* Dodecanoyl-[acyl-carrier protein] + Malonyl-[acyl-carrier protein] => 3-Oxotetradecanoyl-[acp]. Dodecanoyl-[acyl-carrier protein] + Malonyl-[acyl-carrier protein] <=> 3-Oxotetradecanoyl-[acp] + CO2 + Acyl-carrier protein (R04726, EC 2.3.1.179, 2.3.1.41). Catalysed by 3-oxoacyl-[acyl-carrier-protein] synthase I: fabB; 3-oxoacyl-[acyl-carrier-protein] synthase II: fabF.
* (3R)-3-Hydroxytetradecanoyl-[acyl-carrier protein] <=> trans-Tetradec-2-enoyl-[acp]. (3R)-3-Hydroxytetradecanoyl-[acyl-carrier protein] <=> trans-Tetradec-2-enoyl-[acp] + H2O (R04568, EC 4.2.1.59). Catalysed by 3-hydroxyacyl-[acyl-carrier protein] dehydratase / trans-2-decenoyl-[acyl-carrier protein] isomerase: fabA.
* Tetradecanoyl-[acp] + Malonyl-[acyl-carrier protein] => 3-Oxohexadecanoyl-[acp]. Tetradecanoyl-[acp] + Malonyl-[acyl-carrier protein] <=> 3-Oxohexadecanoyl-[acp] + CO2 + Acyl-carrier protein (R04968, EC 2.3.1.179, 2.3.1.41). Catalysed by 3-oxoacyl-[acyl-carrier-protein] synthase I: fabB; 3-oxoacyl-[acyl-carrier-protein] synthase II: fabF.
* (3R)-3-Hydroxypalmitoyl-[acyl-carrier protein] <=> trans-Hexadec-2-enoyl-[acp]. (3R)-3-Hydroxypalmitoyl-[acyl-carrier protein] <=> trans-Hexadec-2-enoyl-[acp] + H2O (R04544, EC 4.2.1.59). Catalysed by 3-hydroxyacyl-[acyl-carrier protein] dehydratase / trans-2-decenoyl-[acyl-carrier protein] isomerase: fabA.
* Acetyl-CoA <=> Malonyl-CoA. ATP + Acetyl-CoA + HCO3- <=> ADP + Orthophosphate + Malonyl-CoA (R00742, EC 6.4.1.2). Catalysed by acetyl-CoA carboxylase, biotin carboxylase subunit: accC (NY023_02840); acetyl-CoA carboxylase carboxyl transferase subunit beta: accD (NY023_08250).
* Hexadecanoic acid => Palmitoyl-CoA. ATP + Hexadecanoic acid + CoA <=> AMP + Palmitoyl-CoA + Diphosphate (R01280, EC 6.2.1.3). Catalysed by long-chain-fatty-acid---CoA ligase: fadD1 (NY023_20455), fadD2 (NY023_20460).
* Acyl-[acyl-carrier protein] + Malonyl-[acyl-carrier protein] => 3-Oxoacyl-[acyl-carrier protein]. Acyl-[acyl-carrier protein] + Malonyl-[acyl-carrier protein] <=> 3-Oxoacyl-[acyl-carrier protein] + CO2 + Acyl-carrier protein (R02768, EC 2.3.1.179, 2.3.1.41). Catalysed by 3-oxoacyl-[acyl-carrier-protein] synthase I: fabB; 3-oxoacyl-[acyl-carrier-protein] synthase II: fabF.
* (3R)-3-Hydroxyacyl-[acyl-carrier protein] <=> trans-2,3-Dehydroacyl-[acyl-carrier protein]. (3R)-3-Hydroxyacyl-[acyl-carrier protein] <=> trans-2,3-Dehydroacyl-[acyl-carrier protein] + H2O (R10208, EC 4.2.1.59). Catalysed by 3-hydroxyacyl-[acyl-carrier protein] dehydratase / trans-2-decenoyl-[acyl-carrier protein] isomerase: fabA.
* Hexadecanoyl-[acp] + Malonyl-[acyl-carrier protein] => 3-Oxostearoyl-[acp]. Hexadecanoyl-[acp] + Malonyl-[acyl-carrier protein] <=> 3-Oxostearoyl-[acp] + Acyl-carrier protein + CO2 (R07762, EC 2.3.1.179, 2.3.1.41). Catalysed by 3-oxoacyl-[acyl-carrier-protein] synthase I: fabB; 3-oxoacyl-[acyl-carrier-protein] synthase II: fabF.
* trans-Dec-2-enoyl-[acp] <=> cis-Dec-3-enoyl-[acp] (R07639, EC 5.3.3.14). Catalysed by 3-hydroxyacyl-[acyl-carrier protein] dehydratase / trans-2-decenoyl-[acyl-carrier protein] isomerase: fabA.
* Long-chain fatty acid => Long-chain acyl-CoA. ATP + Long-chain fatty acid + CoA <=> AMP + Diphosphate + Long-chain acyl-CoA (R00390, EC 6.2.1.3). Catalysed by long-chain-fatty-acid---CoA ligase: fadD1, fadD2.

This pathway is Fatty acid biosynthesis - Pseudomonas sp. NBB.
KEGG pathway psnd00061
Class: Metabolism > Lipid metabolism

## Modules complete in this genome
* beta-Oxidation, acyl-CoA synthesis (M00086)
